One subsystem of AGORA2 Clostridium indolis DSM 755, a genome-scale metabolic model of Clostridium indolis DSM 755, version 2.01: 13 reactions and 15 genes.

1. Glycoaldehyde:CO2 ligase, EC 4.1.1.40
   CO2 + glycolaldehyde => H+ + 3-hydroxypyruvate  (cytosol)
   Genes: g.209340.CDS.3892
   MetaNetX MNXR3013

2. lacaldehyde reductase (S-propane-1,2-diol forming), EC 1.1.1.77
   H+ + (S)-lactaldehyde + NADH <=> (S)-propane-1,2-diol + NAD+  (cytosol)
   Genes: g.209340.CDS.4499 or g.209340.CDS.4499
   Rhea 15936; KEGG R02258; MetaNetX MNXR95714

3. Phosphoglycolate Phosphatase, EC 3.1.3.18
   2-phosphonatoglycolate(3-) + H2O => glycolate + phosphate  (cytosol)
   Genes: g.209340.CDS.4199 or g.209340.CDS.4131
   MetaNetX MNXR4193

4. Glycolate oxidase, EC 1.1.3.15
   glycolate + O2 => glyoxylate + Hydrogen peroxide  (cytosol)
   Genes: (g.209340.CDS.2820 or g.209340.CDS.3098) and unknown gene
   Rhea 25314; KEGG R00475; MetaNetX MNXR100338

5. Glycolate dehydrogenase (NAD), EC 1.1.1.26
   glyoxylate + H+ + NADH => glycolate + NAD+  (cytosol)
   Genes: (g.209340.CDS.3837 and g.209340.CDS.3837) or g.209340.CDS.3837
   MetaNetX MNXR2759

6. Glycolate oxidase, EC 1.1.3.15
   glycolate + Ubiquinone-8 => glyoxylate + Ubiquinol-8  (cytosol)
   Genes: unknown genes and (g.209340.CDS.3098 or g.209340.CDS.2820)
   MetaNetX MNXR55600

7. Glycolate Dehydrogenase (NADP), EC 1.1.1.79
   glyoxylate + H+ + NADPH => glycolate + NADP+  (cytosol)
   Genes: g.209340.CDS.3837 and g.209340.CDS.3837
   Rhea 10995; KEGG R00465; MetaNetX MNXR100332

8. Glycolate oxidase, EC 1.1.3.15
   glycolate + Menaquinone 8 => glyoxylate + Menaquinol 8  (cytosol)
   Genes: unknown genes and (g.209340.CDS.2820 or g.209340.CDS.3098)
   MetaNetX MNXR69173

9. Glycolate oxidase, EC 1.1.3.15
   2-Demethylmenaquinone 8 + glycolate => 2-Demethylmenaquinol 8 + glyoxylate  (cytosol)
   Genes: unknown genes and (g.209340.CDS.3098 or g.209340.CDS.2820)
   MetaNetX MNXR69174

10. L(+)-tartrate dehydratase, EC 4.2.1.32
   L-tartrate => H2O + Oxaloacetate  (cytosol)
   Genes: g.209340.CDS.1573 or g.209340.CDS.1615
   MetaNetX MNXR8544

11. tartronate semialdehyde reductase irreversible
   2-Hydroxy-3-oxopropanoate + H+ + NADH => D-glycerate + NAD+  (cytosol)
   Genes: (g.209340.CDS.2781 or g.209340.CDS.3058 or g.209340.CDS.5573 or g.209340.CDS.5720 or g.209340.CDS.38) or (g.209340.CDS.5573 or g.209340.CDS.3058 or g.209340.CDS.5720 or g.209340.CDS.38 or g.209340.CDS.2781)

12. Glycerate Kinase, EC 2.7.1.165, 2.7.1.31
   ATP + D-glycerate => D-Glycerate 2-phosphate + ADP + H+  (cytosol)
   Genes: g.209340.CDS.4077
   KEGG R08572; MetaNetX MNXR100329

13. tartronate semialdehyde reductase, NADP, EC 1.1.1.60
   2-Hydroxy-3-oxopropanoate + H+ + NADPH <=> D-glycerate + NADP+  (cytosol)
   Genes: (g.209340.CDS.2781 or g.209340.CDS.5573 or g.209340.CDS.3058 or g.209340.CDS.38 or g.209340.CDS.5720) or (g.209340.CDS.38 or g.209340.CDS.5720 or g.209340.CDS.3058 or g.209340.CDS.5573 or g.209340.CDS.2781)
   MetaNetX MNXR6034

Subsystem: Glyoxylate and dicarboxylate metabolism